One subsystem of Generated by homology with MetaCyc database (JunGeng/Microbiota-D3), a genome-scale metabolic model of Mitsuokella multacida DSM 20544: 4 reactions and 5 genes.

reaction | equation | compartment | EC | gene rule | PMID
heptose 1-phosphate adenyltransferase | ATP + D-glycero-beta-D-manno-heptose 1-phosphate + H+ -> ADP-D-glycero-beta-D-manno-heptose + diphosphate | system | 2.7.7.70 | MITSMUL_RS05930 or rfaE2 or rfaE1 | -
ADP-L-glycero-D-mannoheptose 6-epimerase | ADP-D-glycero-beta-D-manno-heptose -> ADP-L-glycero-beta-D-manno-heptose | system | 5.1.3.20 | rfaD | -
D-sedoheptulose 7-phosphate isomerase | Sedoheptulose7-phosphate -> D-glycero-D-manno-heptose 7-phosphate | system | 5.3.1.28 | MITSMUL_RS05600 | -
heptose 7-phosphate kinase | ATP + D-glycero-D-manno-heptose 7-phosphate -> ADP + D-glycero-beta-D-manno-heptose 1,7-bisphosphate + H+ | system | 2.7.1.167 | MITSMUL_RS05930 or rfaE2 or rfaE1 | -

Genes: MITSMUL_RS05930, rfaE2, rfaE1, MITSMUL_RS05600, rfaD

Subsystem: ADP-L-glycero-beta-D-manno-heptose biosynthesis